Vitamin B6 metabolism in Tannerella sp. 6_1_58FAA_CT1
Subsystem of 665949.0 (lanl/friendlyNets), a genome-scale metabolic model of Tannerella sp. 6_1_58FAA_CT1. It holds 5 reactions and 5 genes.
The model file names no subsystems; reactions are grouped by the subsystem or pathway that their identifiers have in BiGG, VMH, KEGG or MetaCyc, so a group may be only a fragment of its pathway.

1. pyridoxine 5'-phosphate synthase (rxn04070_c0), EC 2.6.99.2
   1-deoxy-D-xylulose5-phosphate + 3-Amino-2-oxopropyl phosphate → Phosphate + Pyridoxine phosphate + 2 H2O + H+  (cytosol)
   Genes: EHL82120.1

2. NAD-dependent threonine 4-phosphate dehydrogenase (rxn03951_c0), EC 1.1.1.262
   4-(Phosphonooxy)-threonine + NAD ⇌ 2-Amino-3-oxo-4-phosphonooxybutyrate + NADH + H+  (cytosol)
   Genes: EHL87323.1

3. 4-phospho-D-erythronate:NAD+ 2-oxidoreductase (rxn02939_c0), EC 1.1.1.290
   4-Phosphoerythronate + NAD ⇌ 2-Oxo-3-hydroxy-4-phosphobutanoate + NADH + H+  (cytosol)
   Genes: EHL84535.1

4. O-Phospho-4-hydroxy-L-threonine:2-oxoglutarate aminotransferase (rxn03445_c0), EC 2.6.1.52
   2-Oxoglutarate + 4-(Phosphonooxy)-threonine ⇌ L-Glutamate + 2-Oxo-3-hydroxy-4-phosphobutanoate  (cytosol)
   Genes: EHL81619.1

5. O-Phospho-4-hydroxy-L-threonine phospho-lyase (adding water) (rxn03446_c0), EC 4.2.3.1
   H2O + 4-(Phosphonooxy)-threonine → 4-Hydroxy-L-threonine + Phosphate  (cytosol)
   Genes: EHL82938.1